model_modified (SysBioChalmers/EnzymeConstrained_humanModels): Transport, extracellular (part 6 of 12)
Organism: Homo sapiens
2236 reactions and 355 genes.

920. HMR_5322
   Na+ [extracellular] + proline [extracellular] → Na+ [cytosol] + proline [cytosol]
   Genes: SLC6A7 or SLC6A15 or SLC38A1 or SLC38A2 or SLC38A4 or SLC6A20

921. HMR_5506
   proline [cytosol] + serine [extracellular] ⇌ proline [extracellular] + serine [cytosol]
   Genes: SLC7A5

922. HMR_5517
   methionine [cytosol] + proline [extracellular] ⇌ methionine [extracellular] + proline [cytosol]
   Genes: SLC7A5

923. HMR_5324
   methionine [extracellular] + Na+ [extracellular] → methionine [cytosol] + Na+ [cytosol]
   Genes: SLC6A15 or SLC38A1 or SLC38A2 or SLC38A4 or SLC6A19 or SLC22A5

924. HMR_5073
   methionine [cytosol] → methionine [extracellular]
   Genes: SLC7A2 or SLC7A8 or SLC7A5 or SLC36A1 or SLC7A1 or SLC43A1 or SLC7A7 or SLC7A3 or SLC43A2 or SLC3A2

925. HMR_5500
   methionine [cytosol] + serine [extracellular] ⇌ methionine [extracellular] + serine [cytosol]
   Genes: SLC7A5

926. HMR_5512
   methionine [cytosol] + tryptophan [extracellular] ⇌ methionine [extracellular] + tryptophan [cytosol]
   Genes: SLC7A5

927. HMR_5513
   methionine [cytosol] + phenylalanine [extracellular] ⇌ methionine [extracellular] + phenylalanine [cytosol]
   Genes: SLC7A5

928. HMR_5514
   methionine [cytosol] + tyrosine [extracellular] ⇌ methionine [extracellular] + tyrosine [cytosol]
   Genes: SLC7A5

929. HMR_5516
   leucine [cytosol] + methionine [extracellular] ⇌ leucine [extracellular] + methionine [cytosol]
   Genes: SLC7A5 or SLC3A2

930. HMR_5085
   leucine [cytosol] ⇌ leucine [extracellular]
   Genes: SLC7A2 or SLC7A8 or SLC7A5 or SLC36A1 or SLC7A1 or SLC43A1 or SLC7A7 or SLC7A3 or SLC43A2 or SLC3A2

931. HMR_5315
   leucine [extracellular] + Na+ [extracellular] → leucine [cytosol] + Na+ [cytosol]
   Genes: SLC7A2 or SLC6A15 or SLC38A1 or SLC38A2 or SLC38A4 or SLC7A1 or SLC7A3 or SLC3A2 or SLC6A19

932. HMR_5505
   leucine [cytosol] + serine [extracellular] ⇌ leucine [extracellular] + serine [cytosol]
   Genes: SLC7A5

933. HMR_5526
   leucine [cytosol] + tryptophan [extracellular] ⇌ leucine [extracellular] + tryptophan [cytosol]
   Genes: SLC7A5

934. HMR_5535
   leucine [cytosol] + phenylalanine [extracellular] ⇌ leucine [extracellular] + phenylalanine [cytosol]
   Genes: SLC7A5 or ABCA1

935. HMR_5543
   leucine [cytosol] + tyrosine [extracellular] ⇌ leucine [extracellular] + tyrosine [cytosol]
   Genes: SLC7A5

936. HMR_5557
   leucine [cytosol] + proline [extracellular] ⇌ leucine [extracellular] + proline [cytosol]
   Genes: SLC7A5

937. HMR_5559
   leucine [cytosol] + valine [extracellular] ⇌ leucine [extracellular] + valine [cytosol]
   Genes: SLC7A5

938. HMR_5560
   leucine [cytosol] + threonine [extracellular] ⇌ leucine [extracellular] + threonine [cytosol]
   Genes: SLC7A5

939. HMR_5561
   homoserine [cytosol] + leucine [extracellular] ⇌ homoserine [extracellular] + leucine [cytosol]
   Genes: SLC7A5

940. HMR_5510
   homoserine [cytosol] + serine [extracellular] ⇌ homoserine [extracellular] + serine [cytosol]
   Genes: SLC7A5

941. HMR_5521
   homoserine [cytosol] + methionine [extracellular] ⇌ homoserine [extracellular] + methionine [cytosol]
   Genes: SLC7A5

942. HMR_5531
   homoserine [cytosol] + tryptophan [extracellular] ⇌ homoserine [extracellular] + tryptophan [cytosol]
   Genes: SLC7A5 or ABCA1

943. HMR_5540
   homoserine [cytosol] + phenylalanine [extracellular] ⇌ homoserine [extracellular] + phenylalanine [cytosol]
   Genes: SLC7A5 or ABCA1

944. HMR_5548
   homoserine [cytosol] + tyrosine [extracellular] ⇌ homoserine [extracellular] + tyrosine [cytosol]
   Genes: SLC7A5

945. HMR_5566
   homoserine [cytosol] + proline [extracellular] ⇌ homoserine [extracellular] + proline [cytosol]
   Genes: SLC7A5

946. HMR_5573
   homoserine [cytosol] + valine [extracellular] ⇌ homoserine [extracellular] + valine [cytosol]
   Genes: SLC7A5

947. HMR_5575
   homoserine [cytosol] + threonine [extracellular] ⇌ homoserine [extracellular] + threonine [cytosol]
   Genes: SLC7A5

948. HMR_5577
   homoserine [cytosol] + isoleucine [extracellular] ⇌ homoserine [extracellular] + isoleucine [cytosol]
   Genes: SLC7A5

949. HMR_5799
   glutamine [cytosol] + homoserine [extracellular] + Na+ [extracellular] → glutamine [extracellular] + homoserine [cytosol] + Na+ [cytosol]
   Genes: SLC7A6

950. HMR_5625
   glutamine [extracellular] + leucine [cytosol] + Na+ [extracellular] → glutamine [cytosol] + leucine [extracellular] + Na+ [cytosol]
   Genes: SLC7A6 or SLC7A5

951. HMR_5724
   glutamine [cytosol] + leucine [extracellular] + Na+ [extracellular] → glutamine [extracellular] + leucine [cytosol] + Na+ [cytosol]
   Genes: SLC7A6

952. HMR_5626
   glutamine [extracellular] + Na+ [extracellular] + proline [cytosol] → glutamine [cytosol] + Na+ [cytosol] + proline [extracellular]
   Genes: SLC7A6 or SLC7A5

953. HMR_5739
   glutamine [cytosol] + Na+ [extracellular] + proline [extracellular] → glutamine [extracellular] + Na+ [cytosol] + proline [cytosol]
   Genes: SLC7A6

954. HMR_5628
   glutamine [extracellular] + Na+ [extracellular] + valine [cytosol] → glutamine [cytosol] + Na+ [cytosol] + valine [extracellular]
   Genes: SLC7A6 or SLC7A5

955. HMR_5769
   glutamine [cytosol] + Na+ [extracellular] + valine [extracellular] → glutamine [extracellular] + Na+ [cytosol] + valine [cytosol]
   Genes: SLC7A6

956. HMR_5629
   glutamine [extracellular] + Na+ [extracellular] + threonine [cytosol] → glutamine [cytosol] + Na+ [cytosol] + threonine [extracellular]
   Genes: SLC7A6 or SLC1A5

957. HMR_5784
   glutamine [cytosol] + Na+ [extracellular] + threonine [extracellular] → glutamine [extracellular] + Na+ [cytosol] + threonine [cytosol]
   Genes: SLC7A6 or SLC1A5

958. HMR_5630
   glutamine [extracellular] + homoserine [cytosol] + Na+ [extracellular] → glutamine [cytosol] + homoserine [extracellular] + Na+ [cytosol]
   Genes: SLC7A6 or SLC7A5

959. HMR_5814
   glutamine [cytosol] + isoleucine [extracellular] + Na+ [extracellular] → glutamine [extracellular] + isoleucine [cytosol] + Na+ [cytosol]
   Genes: SLC7A6

960. HMR_5631
   glutamine [extracellular] + isoleucine [cytosol] + Na+ [extracellular] → glutamine [cytosol] + isoleucine [extracellular] + Na+ [cytosol]
   Genes: SLC7A6 or SLC7A5

961. HMR_5909
   glutamine [cytosol] + lysine [extracellular] → glutamine [extracellular] + lysine [cytosol]
   Genes: SLC7A9 or SLC7A6 or SLC3A1

962. HMR_5837
   glutamine [extracellular] + lysine [cytosol] + Na+ [extracellular] → glutamine [cytosol] + lysine [extracellular] + Na+ [cytosol]
   Genes: SLC7A6

963. HMR_5941
   glutamine [cytosol] + ornithine [extracellular] → glutamine [extracellular] + ornithine [cytosol]
   Genes: SLC7A9 or SLC7A6 or SLC3A1

964. HMR_5839
   glutamine [extracellular] + Na+ [extracellular] + ornithine [cytosol] → glutamine [cytosol] + Na+ [cytosol] + ornithine [extracellular]
   Genes: SLC7A6

965. HMR_5957
   glutamine [cytosol] + histidine [extracellular] → glutamine [extracellular] + histidine [cytosol]
   Genes: SLC7A9 or SLC7A6 or SLC3A1

966. HMR_5840
   glutamine [extracellular] + histidine [cytosol] + Na+ [extracellular] → glutamine [cytosol] + histidine [extracellular] + Na+ [cytosol]
   Genes: SLC7A6

967. L-Cysteine/L-Glutamine Reversible Exchanger (CYSGLUexR)
   cysteine [extracellular] + glutamine [cytosol] ⇌ cysteine [cytosol] + glutamine [extracellular]
   Genes: SLC7A5 or SLC7A10 or SLC3A2
   Evidence: PMID 10734121, 10863037, 14770310

968. HMR_5963
   cysteine [cytosol] + histidine [extracellular] → cysteine [extracellular] + histidine [cytosol]
   Genes: SLC7A9 or SLC7A6 or SLC3A1

969. HMR_6377
   cysteine [extracellular] + Na+ [extracellular] → cysteine [cytosol] + Na+ [cytosol]
   Genes: SLC6A15 or SLC1A5 or SLC1A4 or SLC38A4 or SLC6A19

970. Amino Acid-Polyamine-Organocation (Apc) Tcdb:2.A.3.8.1 (r1636)
   cysteine [extracellular] + proline [cytosol] ⇌ cysteine [cytosol] + proline [extracellular]
   Genes: SLC7A5
   Evidence: PMID 14770309, 14770310

971. Amino Acid-Polyamine-Organocation (Apc) Tcdb:2.A.3.8.1 (r1638)
   cysteine [extracellular] + valine [cytosol] ⇌ cysteine [cytosol] + valine [extracellular]
   Genes: SLC7A5
   Evidence: PMID 14770309, 14770310

972. Amino Acid-Polyamine-Organocation (Apc) Tcdb:2.A.3.8.1 (r1639)
   cysteine [extracellular] + threonine [cytosol] ⇌ cysteine [cytosol] + threonine [extracellular]
   Genes: SLC7A5
   Evidence: PMID 14770309, 14770310

973. Amino Acid-Polyamine-Organocation (Apc) Tcdb:2.A.3.8.1 (r1640)
   cysteine [extracellular] + homoserine [cytosol] ⇌ cysteine [cytosol] + homoserine [extracellular]
   Genes: SLC7A5
   Evidence: PMID 14770309, 14770310

974. Amino Acid-Polyamine-Organocation (Apc) Tcdb:2.A.3.8.1 (r1641)
   cysteine [extracellular] + isoleucine [cytosol] ⇌ cysteine [cytosol] + isoleucine [extracellular]
   Genes: SLC7A5
   Evidence: PMID 14770309, 14770310

975. Transport of L-Cysteine with Symport of Sodium And Antiport of Proton by Snat5 Transporter (CYSSNAT5tc)
   cysteine [extracellular] + H+ [cytosol] + Na+ [extracellular] ⇌ cysteine [cytosol] + H+ [extracellular] + Na+ [cytosol]
   Genes: SLC38A5
   Evidence: PMID 12845534, 18195088

976. HMR_5511
   isoleucine [cytosol] + serine [extracellular] ⇌ isoleucine [extracellular] + serine [cytosol]
   Genes: SLC7A5

977. HMR_5522
   isoleucine [cytosol] + methionine [extracellular] ⇌ isoleucine [extracellular] + methionine [cytosol]
   Genes: SLC7A5

978. HMR_5532
   isoleucine [cytosol] + tryptophan [extracellular] ⇌ isoleucine [extracellular] + tryptophan [cytosol]
   Genes: SLC7A5 or ABCA1

979. HMR_5541
   isoleucine [cytosol] + phenylalanine [extracellular] ⇌ isoleucine [extracellular] + phenylalanine [cytosol]
   Genes: SLC7A5 or ABCA1

980. HMR_5549
   isoleucine [cytosol] + tyrosine [extracellular] ⇌ isoleucine [extracellular] + tyrosine [cytosol]
   Genes: SLC7A5

981. HMR_5562
   isoleucine [cytosol] + leucine [extracellular] ⇌ isoleucine [extracellular] + leucine [cytosol]
   Genes: SLC7A5

982. HMR_5567
   isoleucine [cytosol] + proline [extracellular] ⇌ isoleucine [extracellular] + proline [cytosol]
   Genes: SLC7A5

983. HMR_5574
   isoleucine [cytosol] + valine [extracellular] ⇌ isoleucine [extracellular] + valine [cytosol]
   Genes: SLC7A5

984. HMR_5576
   isoleucine [cytosol] + threonine [extracellular] ⇌ isoleucine [extracellular] + threonine [cytosol]
   Genes: SLC7A5

985. HMR_5815
   isoleucine [extracellular] + Na+ [extracellular] + serine [cytosol] → isoleucine [cytosol] + Na+ [cytosol] + serine [extracellular]
   Genes: SLC7A6

986. HMR_5646
   isoleucine [cytosol] + Na+ [extracellular] + serine [extracellular] → isoleucine [extracellular] + Na+ [cytosol] + serine [cytosol]
   Genes: SLC7A6 or SLC7A5

987. HMR_5816
   isoleucine [extracellular] + methionine [cytosol] + Na+ [extracellular] → isoleucine [cytosol] + methionine [extracellular] + Na+ [cytosol]
   Genes: SLC7A6

988. HMR_5661
   isoleucine [cytosol] + methionine [extracellular] + Na+ [extracellular] → isoleucine [extracellular] + methionine [cytosol] + Na+ [cytosol]
   Genes: SLC7A6 or SLC7A5

989. HMR_5817
   isoleucine [extracellular] + Na+ [extracellular] + tryptophan [cytosol] → isoleucine [cytosol] + Na+ [cytosol] + tryptophan [extracellular]
   Genes: SLC7A6

990. HMR_5676
   isoleucine [cytosol] + Na+ [extracellular] + tryptophan [extracellular] → isoleucine [extracellular] + Na+ [cytosol] + tryptophan [cytosol]
   Genes: SLC7A6 or SLC7A5

991. HMR_5818
   isoleucine [extracellular] + Na+ [extracellular] + phenylalanine [cytosol] → isoleucine [cytosol] + Na+ [cytosol] + phenylalanine [extracellular]
   Genes: SLC7A6

992. HMR_5691
   isoleucine [cytosol] + Na+ [extracellular] + phenylalanine [extracellular] → isoleucine [extracellular] + Na+ [cytosol] + phenylalanine [cytosol]
   Genes: SLC7A6

993. HMR_5819
   isoleucine [extracellular] + Na+ [extracellular] + tyrosine [cytosol] → isoleucine [cytosol] + Na+ [cytosol] + tyrosine [extracellular]
   Genes: SLC7A6

994. HMR_5706
   isoleucine [cytosol] + Na+ [extracellular] + tyrosine [extracellular] → isoleucine [extracellular] + Na+ [cytosol] + tyrosine [cytosol]
   Genes: SLC7A6

995. HMR_5821
   isoleucine [extracellular] + leucine [cytosol] + Na+ [extracellular] → isoleucine [cytosol] + leucine [extracellular] + Na+ [cytosol]
   Genes: SLC7A6

996. HMR_5736
   isoleucine [cytosol] + leucine [extracellular] + Na+ [extracellular] → isoleucine [extracellular] + leucine [cytosol] + Na+ [cytosol]
   Genes: SLC7A6

997. HMR_5822
   isoleucine [extracellular] + Na+ [extracellular] + proline [cytosol] → isoleucine [cytosol] + Na+ [cytosol] + proline [extracellular]
   Genes: SLC7A6

998. HMR_5751
   isoleucine [cytosol] + Na+ [extracellular] + proline [extracellular] → isoleucine [extracellular] + Na+ [cytosol] + proline [cytosol]
   Genes: SLC7A6

999. HMR_5824
   isoleucine [extracellular] + Na+ [extracellular] + valine [cytosol] → isoleucine [cytosol] + Na+ [cytosol] + valine [extracellular]
   Genes: SLC7A6

1000. HMR_5781
   isoleucine [cytosol] + Na+ [extracellular] + valine [extracellular] → isoleucine [extracellular] + Na+ [cytosol] + valine [cytosol]
   Genes: SLC7A6

1001. HMR_5825
   isoleucine [extracellular] + Na+ [extracellular] + threonine [cytosol] → isoleucine [cytosol] + Na+ [cytosol] + threonine [extracellular]
   Genes: SLC7A6

1002. HMR_5796
   isoleucine [cytosol] + Na+ [extracellular] + threonine [extracellular] → isoleucine [extracellular] + Na+ [cytosol] + threonine [cytosol]
   Genes: SLC7A6

1003. HMR_5826
   homoserine [cytosol] + isoleucine [extracellular] + Na+ [extracellular] → homoserine [extracellular] + isoleucine [cytosol] + Na+ [cytosol]
   Genes: SLC7A6

1004. HMR_5800
   homoserine [extracellular] + Na+ [extracellular] + serine [cytosol] → homoserine [cytosol] + Na+ [cytosol] + serine [extracellular]
   Genes: SLC7A6

1005. HMR_5645
   homoserine [cytosol] + Na+ [extracellular] + serine [extracellular] → homoserine [extracellular] + Na+ [cytosol] + serine [cytosol]
   Genes: SLC7A6 or SLC7A5

1006. HMR_5801
   homoserine [extracellular] + methionine [cytosol] + Na+ [extracellular] → homoserine [cytosol] + methionine [extracellular] + Na+ [cytosol]
   Genes: SLC7A6

1007. HMR_5660
   homoserine [cytosol] + methionine [extracellular] + Na+ [extracellular] → homoserine [extracellular] + methionine [cytosol] + Na+ [cytosol]
   Genes: SLC7A6 or SLC7A5

1008. HMR_5802
   homoserine [extracellular] + Na+ [extracellular] + tryptophan [cytosol] → homoserine [cytosol] + Na+ [cytosol] + tryptophan [extracellular]
   Genes: SLC7A6

1009. HMR_5675
   homoserine [cytosol] + Na+ [extracellular] + tryptophan [extracellular] → homoserine [extracellular] + Na+ [cytosol] + tryptophan [cytosol]
   Genes: SLC7A6 or SLC7A5

1010. HMR_5803
   homoserine [extracellular] + Na+ [extracellular] + phenylalanine [cytosol] → homoserine [cytosol] + Na+ [cytosol] + phenylalanine [extracellular]
   Genes: SLC7A6

1011. HMR_5690
   homoserine [cytosol] + Na+ [extracellular] + phenylalanine [extracellular] → homoserine [extracellular] + Na+ [cytosol] + phenylalanine [cytosol]
   Genes: SLC7A6

1012. HMR_5804
   homoserine [extracellular] + Na+ [extracellular] + tyrosine [cytosol] → homoserine [cytosol] + Na+ [cytosol] + tyrosine [extracellular]
   Genes: SLC7A6

1013. HMR_5705
   homoserine [cytosol] + Na+ [extracellular] + tyrosine [extracellular] → homoserine [extracellular] + Na+ [cytosol] + tyrosine [cytosol]
   Genes: SLC7A6

1014. HMR_5806
   homoserine [extracellular] + leucine [cytosol] + Na+ [extracellular] → homoserine [cytosol] + leucine [extracellular] + Na+ [cytosol]
   Genes: SLC7A6

1015. HMR_5735
   homoserine [cytosol] + leucine [extracellular] + Na+ [extracellular] → homoserine [extracellular] + leucine [cytosol] + Na+ [cytosol]
   Genes: SLC7A6

1016. HMR_5807
   homoserine [extracellular] + Na+ [extracellular] + proline [cytosol] → homoserine [cytosol] + Na+ [cytosol] + proline [extracellular]
   Genes: SLC7A6

1017. HMR_5750
   homoserine [cytosol] + Na+ [extracellular] + proline [extracellular] → homoserine [extracellular] + Na+ [cytosol] + proline [cytosol]
   Genes: SLC7A6

1018. HMR_5809
   homoserine [extracellular] + Na+ [extracellular] + valine [cytosol] → homoserine [cytosol] + Na+ [cytosol] + valine [extracellular]
   Genes: SLC7A6

1019. HMR_5780
   homoserine [cytosol] + Na+ [extracellular] + valine [extracellular] → homoserine [extracellular] + Na+ [cytosol] + valine [cytosol]
   Genes: SLC7A6

1020. HMR_5810
   homoserine [extracellular] + Na+ [extracellular] + threonine [cytosol] → homoserine [cytosol] + Na+ [cytosol] + threonine [extracellular]
   Genes: SLC7A6

1021. HMR_5795
   homoserine [cytosol] + Na+ [extracellular] + threonine [extracellular] → homoserine [extracellular] + Na+ [cytosol] + threonine [cytosol]
   Genes: SLC7A6

1022. HMR_5811
   homoserine [extracellular] + isoleucine [cytosol] + Na+ [extracellular] → homoserine [cytosol] + isoleucine [extracellular] + Na+ [cytosol]
   Genes: SLC7A6

1023. HMR_5921
   homoserine [cytosol] + lysine [extracellular] → homoserine [extracellular] + lysine [cytosol]
   Genes: SLC7A9 or SLC7A6 or SLC3A1

1024. HMR_5897
   homoserine [extracellular] + lysine [cytosol] + Na+ [extracellular] → homoserine [cytosol] + lysine [extracellular] + Na+ [cytosol]
   Genes: SLC7A6

1025. HMR_5953
   homoserine [cytosol] + ornithine [extracellular] → homoserine [extracellular] + ornithine [cytosol]
   Genes: SLC7A9 or SLC7A6 or SLC3A1

1026. HMR_5899
   homoserine [extracellular] + Na+ [extracellular] + ornithine [cytosol] → homoserine [cytosol] + Na+ [cytosol] + ornithine [extracellular]
   Genes: SLC7A6

1027. HMR_5969
   histidine [extracellular] + homoserine [cytosol] → histidine [cytosol] + homoserine [extracellular]
   Genes: SLC7A9 or SLC7A6 or SLC3A1

1028. HMR_5845
   histidine [cytosol] + Na+ [extracellular] + serine [extracellular] → histidine [extracellular] + Na+ [cytosol] + serine [cytosol]
   Genes: SLC7A6

1029. HMR_5958
   histidine [extracellular] + serine [cytosol] → histidine [cytosol] + serine [extracellular]
   Genes: SLC7A9 or SLC7A6 or SLC3A1

1030. HMR_5850
   histidine [cytosol] + methionine [extracellular] + Na+ [extracellular] → histidine [extracellular] + methionine [cytosol] + Na+ [cytosol]
   Genes: SLC7A6

1031. HMR_5959
   histidine [extracellular] + methionine [cytosol] → histidine [cytosol] + methionine [extracellular]
   Genes: SLC7A9 or SLC7A6 or SLC3A1

1032. HMR_5855
   histidine [cytosol] + Na+ [extracellular] + tryptophan [extracellular] → histidine [extracellular] + Na+ [cytosol] + tryptophan [cytosol]
   Genes: SLC7A6

1033. HMR_5960
   histidine [extracellular] + tryptophan [cytosol] → histidine [cytosol] + tryptophan [extracellular]
   Genes: SLC7A9 or SLC7A6 or SLC3A1

1034. HMR_5860
   histidine [cytosol] + Na+ [extracellular] + phenylalanine [extracellular] → histidine [extracellular] + Na+ [cytosol] + phenylalanine [cytosol]
   Genes: SLC7A6

1035. HMR_5961
   histidine [extracellular] + phenylalanine [cytosol] → histidine [cytosol] + phenylalanine [extracellular]
   Genes: SLC7A9 or SLC7A6 or SLC3A1

1036. HMR_5865
   histidine [cytosol] + Na+ [extracellular] + tyrosine [extracellular] → histidine [extracellular] + Na+ [cytosol] + tyrosine [cytosol]
   Genes: SLC7A6

1037. HMR_5962
   histidine [extracellular] + tyrosine [cytosol] → histidine [cytosol] + tyrosine [extracellular]
   Genes: SLC7A9 or SLC7A6 or SLC3A1

1038. HMR_5875
   histidine [cytosol] + leucine [extracellular] + Na+ [extracellular] → histidine [extracellular] + leucine [cytosol] + Na+ [cytosol]
   Genes: SLC7A6

1039. HMR_5964
   histidine [extracellular] + leucine [cytosol] → histidine [cytosol] + leucine [extracellular]
   Genes: SLC7A9 or SLC7A6 or SLC3A1

1040. HMR_5880
   histidine [cytosol] + Na+ [extracellular] + proline [extracellular] → histidine [extracellular] + Na+ [cytosol] + proline [cytosol]
   Genes: SLC7A6

1041. HMR_5965
   histidine [extracellular] + proline [cytosol] → histidine [cytosol] + proline [extracellular]
   Genes: SLC7A9 or SLC7A6 or SLC3A1

1042. HMR_5890
   histidine [cytosol] + Na+ [extracellular] + valine [extracellular] → histidine [extracellular] + Na+ [cytosol] + valine [cytosol]
   Genes: SLC7A6

1043. HMR_5967
   histidine [extracellular] + valine [cytosol] → histidine [cytosol] + valine [extracellular]
   Genes: SLC7A9 or SLC7A6 or SLC3A1

1044. HMR_5895
   histidine [cytosol] + Na+ [extracellular] + threonine [extracellular] → histidine [extracellular] + Na+ [cytosol] + threonine [cytosol]
   Genes: SLC7A6

1045. HMR_5968
   histidine [extracellular] + threonine [cytosol] → histidine [cytosol] + threonine [extracellular]
   Genes: SLC7A9 or SLC7A6 or SLC3A1

1046. HMR_5900
   histidine [cytosol] + homoserine [extracellular] + Na+ [extracellular] → histidine [extracellular] + homoserine [cytosol] + Na+ [cytosol]
   Genes: SLC7A6

1047. HMR_5970
   histidine [extracellular] + isoleucine [cytosol] → histidine [cytosol] + isoleucine [extracellular]
   Genes: SLC7A9 or SLC7A6 or SLC3A1

1048. HMR_5905
   histidine [cytosol] + isoleucine [extracellular] + Na+ [extracellular] → histidine [extracellular] + isoleucine [cytosol] + Na+ [cytosol]
   Genes: SLC7A6

1049. HMR_6384
   H+ [cytosol] + histidine [extracellular] + Na+ [extracellular] → H+ [extracellular] + histidine [cytosol] + Na+ [cytosol]
   Genes: SLC38A5 or SLC38A2

1050. HMR 9593 (HMR_9593)
   chloride [extracellular] + histidine [extracellular] + 2 Na+ [extracellular] → chloride [cytosol] + histidine [cytosol] + 2 Na+ [cytosol]
   Genes: SLC6A9

1051. L-Histidine Transport via Diffusion (Extracellular to Cytosol) (HIStiDF)
   histidine [extracellular] → histidine [cytosol]
   Genes: SLC38A4
   Evidence: PMID 11342143, 11414754

1052. HMR_5922
   isoleucine [cytosol] + lysine [extracellular] → isoleucine [extracellular] + lysine [cytosol]
   Genes: SLC7A9 or SLC7A6 or SLC3A1

1053. HMR_5902
   isoleucine [extracellular] + lysine [cytosol] + Na+ [extracellular] → isoleucine [cytosol] + lysine [extracellular] + Na+ [cytosol]
   Genes: SLC7A6

1054. HMR_5954
   isoleucine [cytosol] + ornithine [extracellular] → isoleucine [extracellular] + ornithine [cytosol]
   Genes: SLC7A9 or SLC7A6 or SLC3A1

1055. HMR_5904
   isoleucine [extracellular] + Na+ [extracellular] + ornithine [cytosol] → isoleucine [cytosol] + Na+ [cytosol] + ornithine [extracellular]
   Genes: SLC7A6

1056. Transport of L-Isoleucine  via Diffusion (ILEtec), EC 1.11.1.8
   isoleucine [extracellular] ⇌ isoleucine [cytosol]
   Genes: SLC43A1 or SLC43A2
   Evidence: PMID 12930836, 14624363, 15659399

1057. Amino Acid-Polyamine-Organocation (Apc) Tcdb:2.A.3.8.1 (r1584)
   glutamine [extracellular] + isoleucine [cytosol] ⇌ glutamine [cytosol] + isoleucine [extracellular]
   Genes: SLC7A5
   Evidence: PMID 14770309, 14770310

1058. Amino Acid-Polyamine-Organocation (Apc) Tcdb:2.A.3.8.1 (r1573)
   glutamine [extracellular] + methionine [cytosol] ⇌ glutamine [cytosol] + methionine [extracellular]
   Genes: SLC7A5
   Evidence: PMID 14770309, 14770310

1059. Amino Acid-Polyamine-Organocation (Apc) Tcdb:2.A.3.8.1 (r1574)
   glutamine [extracellular] + tryptophan [cytosol] ⇌ glutamine [cytosol] + tryptophan [extracellular]
   Genes: SLC7A5
   Evidence: PMID 14770309, 14770310

1060. Amino Acid-Polyamine-Organocation (Apc) Tcdb:2.A.3.8.1 (r1575)
   glutamine [extracellular] + phenylalanine [cytosol] ⇌ glutamine [cytosol] + phenylalanine [extracellular]
   Genes: SLC7A5
   Evidence: PMID 14770309, 14770310

1061. Amino Acid-Polyamine-Organocation (Apc) Tcdb:2.A.3.8.1 (r1576)
   glutamine [extracellular] + tyrosine [cytosol] ⇌ glutamine [cytosol] + tyrosine [extracellular]
   Genes: SLC7A5
   Evidence: PMID 14770309, 14770310

1062. Amino Acid-Polyamine-Organocation (Apc) Tcdb:2.A.3.8.1 (r1578)
   glutamine [extracellular] + leucine [cytosol] ⇌ glutamine [cytosol] + leucine [extracellular]
   Genes: SLC7A5
   Evidence: PMID 14770309, 14770310

1063. Amino Acid-Polyamine-Organocation (Apc) Tcdb:2.A.3.8.1 (r1579)
   glutamine [extracellular] + proline [cytosol] ⇌ glutamine [cytosol] + proline [extracellular]
   Genes: SLC7A5
   Evidence: PMID 14770309, 14770310

1064. Amino Acid-Polyamine-Organocation (Apc) Tcdb:2.A.3.8.1 (r1581)
   glutamine [extracellular] + valine [cytosol] ⇌ glutamine [cytosol] + valine [extracellular]
   Genes: SLC7A5
   Evidence: PMID 14770309, 14770310

1065. Amino Acid-Polyamine-Organocation (Apc) Tcdb:2.A.3.8.1 (r1583)
   glutamine [extracellular] + homoserine [cytosol] ⇌ glutamine [cytosol] + homoserine [extracellular]
   Genes: SLC7A5
   Evidence: PMID 14770309, 14770310

1066. Major Facilitator (Mfs) Tcdb:2.A.1.44.1 (r2525)
   glutamine [extracellular] ⇌ glutamine [cytosol]
   Genes: SLC43A1
   Evidence: PMID 10049700, 10574970, 11389679, 11557028, 11564694, 12824232, 12930836, 14574404, 16288981, 911815

1067. HMR_6379
   homoserine [extracellular] + Na+ [extracellular] → homoserine [cytosol] + Na+ [cytosol]
   Genes: SLC7A2 or SLC7A1 or SLC7A3

1068. Amino Acid-Polyamine-Organocation (Apc) Tcdb:2.A.3.8.1 (r1662)
   homoserine [extracellular] + isoleucine [cytosol] ⇌ homoserine [cytosol] + isoleucine [extracellular]
   Genes: SLC7A5
   Evidence: PMID 14770309, 14770310

1069. Major Facilitator (Mfs) Tcdb:2.A.1.44.1 (r2535)
   homoserine [extracellular] ⇌ homoserine [cytosol]
   Genes: SLC43A1
   Evidence: PMID 10049700, 10574970, 11389679, 11557028, 11564694, 12824232, 12930836, 14574404, 16288981, 911815

1070. HMR_9594
   chloride [extracellular] + isoleucine [extracellular] + 2 Na+ [extracellular] → chloride [cytosol] + isoleucine [cytosol] + 2 Na+ [cytosol]
   Genes: SLC6A9

1071. Transport of L-Isoleucine by Lat1 in Association with 4F2Hc (ILELAT1tc)
   isoleucine [extracellular] + leucine [cytosol] → isoleucine [cytosol] + leucine [extracellular]
   Genes: SLC7A5 or SLC3A2
   Evidence: PMID 19035290, 12634921, 11901210

1072. HMR_5725
   leucine [extracellular] + Na+ [extracellular] + serine [cytosol] → leucine [cytosol] + Na+ [cytosol] + serine [extracellular]
   Genes: SLC7A6

1073. HMR_5640
   leucine [cytosol] + Na+ [extracellular] + serine [extracellular] → leucine [extracellular] + Na+ [cytosol] + serine [cytosol]
   Genes: SLC7A6 or SLC7A5

1074. HMR_5726
   leucine [extracellular] + methionine [cytosol] + Na+ [extracellular] → leucine [cytosol] + methionine [extracellular] + Na+ [cytosol]
   Genes: SLC7A6

1075. HMR_5655
   leucine [cytosol] + methionine [extracellular] + Na+ [extracellular] → leucine [extracellular] + methionine [cytosol] + Na+ [cytosol]
   Genes: SLC7A6 or SLC7A5

1076. HMR_5727
   leucine [extracellular] + Na+ [extracellular] + tryptophan [cytosol] → leucine [cytosol] + Na+ [cytosol] + tryptophan [extracellular]
   Genes: SLC7A6

1077. HMR_5670
   leucine [cytosol] + Na+ [extracellular] + tryptophan [extracellular] → leucine [extracellular] + Na+ [cytosol] + tryptophan [cytosol]
   Genes: SLC7A6 or SLC7A5

1078. HMR_5728
   leucine [extracellular] + Na+ [extracellular] + phenylalanine [cytosol] → leucine [cytosol] + Na+ [cytosol] + phenylalanine [extracellular]
   Genes: SLC7A6

1079. HMR_5685
   leucine [cytosol] + Na+ [extracellular] + phenylalanine [extracellular] → leucine [extracellular] + Na+ [cytosol] + phenylalanine [cytosol]
   Genes: SLC7A6

1080. HMR_5729
   leucine [extracellular] + Na+ [extracellular] + tyrosine [cytosol] → leucine [cytosol] + Na+ [cytosol] + tyrosine [extracellular]
   Genes: SLC7A6

1081. HMR_5700
   leucine [cytosol] + Na+ [extracellular] + tyrosine [extracellular] → leucine [extracellular] + Na+ [cytosol] + tyrosine [cytosol]
   Genes: SLC7A6

1082. HMR_5731
   leucine [extracellular] + Na+ [extracellular] + proline [cytosol] → leucine [cytosol] + Na+ [cytosol] + proline [extracellular]
   Genes: SLC7A6

1083. HMR_5746
   leucine [cytosol] + Na+ [extracellular] + proline [extracellular] → leucine [extracellular] + Na+ [cytosol] + proline [cytosol]
   Genes: SLC7A6

1084. HMR_5733
   leucine [extracellular] + Na+ [extracellular] + valine [cytosol] → leucine [cytosol] + Na+ [cytosol] + valine [extracellular]
   Genes: SLC7A6

1085. HMR_5776
   leucine [cytosol] + Na+ [extracellular] + valine [extracellular] → leucine [extracellular] + Na+ [cytosol] + valine [cytosol]
   Genes: SLC7A6

1086. HMR_5734
   leucine [extracellular] + Na+ [extracellular] + threonine [cytosol] → leucine [cytosol] + Na+ [cytosol] + threonine [extracellular]
   Genes: SLC7A6

1087. HMR_5791
   leucine [cytosol] + Na+ [extracellular] + threonine [extracellular] → leucine [extracellular] + Na+ [cytosol] + threonine [cytosol]
   Genes: SLC7A6

1088. HMR_5872
   leucine [extracellular] + lysine [cytosol] + Na+ [extracellular] → leucine [cytosol] + lysine [extracellular] + Na+ [cytosol]
   Genes: SLC7A6

1089. HMR_5916
   leucine [cytosol] + lysine [extracellular] → leucine [extracellular] + lysine [cytosol]
   Genes: SLC7A9 or SLC7A6 or SLC3A1

1090. HMR_5874
   leucine [extracellular] + Na+ [extracellular] + ornithine [cytosol] → leucine [cytosol] + Na+ [cytosol] + ornithine [extracellular]
   Genes: SLC7A6

1091. HMR_5948
   leucine [cytosol] + ornithine [extracellular] → leucine [extracellular] + ornithine [cytosol]
   Genes: SLC7A9 or SLC7A6 or SLC3A1

1092. HMR_9595
   chloride [extracellular] + leucine [extracellular] + 2 Na+ [extracellular] → chloride [cytosol] + leucine [cytosol] + 2 Na+ [cytosol]
   Genes: SLC6A9

1093. Transport of L-Leucine  via Diffusion (LEUtec), EC 1.1.1.27
   leucine [extracellular] ⇌ leucine [cytosol]
   Genes: SLC43A1 or SLC43A2
   Evidence: PMID 12930836, 14624363, 15659399

1094. Amino Acid-Polyamine-Organocation (Apc) Tcdb:2.A.3.8.1 (r1642)
   leucine [extracellular] + proline [cytosol] ⇌ leucine [cytosol] + proline [extracellular]
   Genes: SLC7A5
   Evidence: PMID 14770309, 14770310

1095. Amino Acid-Polyamine-Organocation (Apc) Tcdb:2.A.3.8.1 (r1644)
   leucine [extracellular] + valine [cytosol] ⇌ leucine [cytosol] + valine [extracellular]
   Genes: SLC7A5
   Evidence: PMID 14770309, 14770310

1096. Amino Acid-Polyamine-Organocation (Apc) Tcdb:2.A.3.8.1 (r1645)
   leucine [extracellular] + threonine [cytosol] ⇌ leucine [cytosol] + threonine [extracellular]
   Genes: SLC7A5
   Evidence: PMID 14770309, 14770310

1097. Transport of 3, 4-Dihydroxy-L-Phenylalanine by Lat1 in Association with 4F2Hc, Across the Apical Surface of the Membranes (34DHPHELAT1tc)
   L-dopa [extracellular] + leucine [cytosol] → L-dopa [cytosol] + leucine [extracellular]
   Genes: SLC7A5 or SLC3A2
   Evidence: PMID 19035290, 12634921, 11901210

1098. HMR_8081
   L-dopa [cytosol] ⇌ L-dopa [extracellular]
   Genes: SLC16A10

1099. 3, 4-Dihydroxy-L-Phenylalanine Transport (34DHPHEt)
   L-dopa [extracellular] ⇌ L-dopa [cytosol]
   Genes: SLC16A10
   Evidence: PMID 11827462

1100. Transport of L-Leucine and L-Phenylalanine l by Lat2 (LEUPHELAT2tc)
   leucine [extracellular] + phenylalanine [cytosol] ⇌ leucine [cytosol] + phenylalanine [extracellular]
   Genes: SLC7A8 or SLC3A2
   Evidence: PMID 10574970, 18195088

1101. Transport of L-Cystine in Exchange of L-Leucine by B0, +At Transporter (CYSTLEUrBATtc)
   cystine [extracellular] + leucine [cytosol] → cystine [cytosol] + leucine [extracellular]
   Genes: SLC7A9 or SLC3A1
   Evidence: PMID 10958334, 19184091, 18195088, 11546643

1102. Transport of L-Kynurenine (LKYNRtr3), EC 5.1.3.1
   leucine [cytosol] + kynurenine [extracellular] ⇌ kynurenine [cytosol] + leucine [extracellular]
   Genes: SLC43A1

1103. Transport of L-Kynurenine (LKYNRtr)
   kynurenine [extracellular] ⇌ kynurenine [cytosol]
   Genes: SLC43A1 or SLC43A2

1104. Transport of L-Kynurenine (LKYNRtr2)
   phenylalanine [cytosol] + kynurenine [extracellular] ⇌ kynurenine [cytosol] + phenylalanine [extracellular]
   Genes: SLC7A8

1105. HMR_5502
   phenylalanine [cytosol] + serine [extracellular] ⇌ phenylalanine [extracellular] + serine [cytosol]
   Genes: SLC7A5

1106. HMR_5523
   phenylalanine [cytosol] + tryptophan [extracellular] ⇌ phenylalanine [extracellular] + tryptophan [cytosol]
   Genes: SLC7A5

1107. HMR_5533
   phenylalanine [cytosol] + tyrosine [extracellular] ⇌ phenylalanine [extracellular] + tyrosine [cytosol]
   Genes: SLC7A5 or ABCA1

1108. HMR_5536
   phenylalanine [cytosol] + proline [extracellular] ⇌ phenylalanine [extracellular] + proline [cytosol]
   Genes: SLC7A5 or ABCA1

1109. HMR_5538
   phenylalanine [cytosol] + valine [extracellular] ⇌ phenylalanine [extracellular] + valine [cytosol]
   Genes: SLC7A5 or ABCA1

1110. HMR_5539
   phenylalanine [cytosol] + threonine [extracellular] ⇌ phenylalanine [extracellular] + threonine [cytosol]
   Genes: SLC7A5 or ABCA1

1111. HMR_5680
   Na+ [extracellular] + phenylalanine [extracellular] + serine [cytosol] → Na+ [cytosol] + phenylalanine [cytosol] + serine [extracellular]
   Genes: SLC7A6

1112. HMR_5637
   Na+ [extracellular] + phenylalanine [cytosol] + serine [extracellular] → Na+ [cytosol] + phenylalanine [extracellular] + serine [cytosol]
   Genes: SLC7A6 or SLC7A5

1113. HMR_5681
   methionine [cytosol] + Na+ [extracellular] + phenylalanine [extracellular] → methionine [extracellular] + Na+ [cytosol] + phenylalanine [cytosol]
   Genes: SLC7A6

1114. HMR_5519
   methionine [cytosol] + valine [extracellular] ⇌ methionine [extracellular] + valine [cytosol]
   Genes: SLC7A5

1115. HMR_5520
   methionine [cytosol] + threonine [extracellular] ⇌ methionine [extracellular] + threonine [cytosol]
   Genes: SLC7A5

1116. HMR_5650
   methionine [extracellular] + Na+ [extracellular] + serine [cytosol] → methionine [cytosol] + Na+ [cytosol] + serine [extracellular]
   Genes: SLC7A6 or SLC7A5

1117. HMR_5635
   methionine [cytosol] + Na+ [extracellular] + serine [extracellular] → methionine [extracellular] + Na+ [cytosol] + serine [cytosol]
   Genes: SLC7A6 or SLC7A5

1118. HMR_5651
   methionine [extracellular] + Na+ [extracellular] + tryptophan [cytosol] → methionine [cytosol] + Na+ [cytosol] + tryptophan [extracellular]
   Genes: SLC7A6 or SLC7A5

1119. HMR_5666
   methionine [cytosol] + Na+ [extracellular] + tryptophan [extracellular] → methionine [extracellular] + Na+ [cytosol] + tryptophan [cytosol]
   Genes: SLC7A6 or SLC7A5

1120. HMR_5652
   methionine [extracellular] + Na+ [extracellular] + phenylalanine [cytosol] → methionine [cytosol] + Na+ [cytosol] + phenylalanine [extracellular]
   Genes: SLC7A6 or SLC7A5

1121. HMR_5696
   methionine [cytosol] + Na+ [extracellular] + tyrosine [extracellular] → methionine [extracellular] + Na+ [cytosol] + tyrosine [cytosol]
   Genes: SLC7A6

1122. HMR_5653
   methionine [extracellular] + Na+ [extracellular] + tyrosine [cytosol] → methionine [cytosol] + Na+ [cytosol] + tyrosine [extracellular]
   Genes: SLC7A6 or SLC7A5

1123. HMR_5741
   methionine [cytosol] + Na+ [extracellular] + proline [extracellular] → methionine [extracellular] + Na+ [cytosol] + proline [cytosol]
   Genes: SLC7A6

1124. HMR_5656
   methionine [extracellular] + Na+ [extracellular] + proline [cytosol] → methionine [cytosol] + Na+ [cytosol] + proline [extracellular]
   Genes: SLC7A6 or SLC7A5

1125. HMR_5771
   methionine [cytosol] + Na+ [extracellular] + valine [extracellular] → methionine [extracellular] + Na+ [cytosol] + valine [cytosol]
   Genes: SLC7A6

1126. HMR_5658
   methionine [extracellular] + Na+ [extracellular] + valine [cytosol] → methionine [cytosol] + Na+ [cytosol] + valine [extracellular]
   Genes: SLC7A6 or SLC7A5

1127. HMR_5786
   methionine [cytosol] + Na+ [extracellular] + threonine [extracellular] → methionine [extracellular] + Na+ [cytosol] + threonine [cytosol]
   Genes: SLC7A6

1128. HMR_5659
   methionine [extracellular] + Na+ [extracellular] + threonine [cytosol] → methionine [cytosol] + Na+ [cytosol] + threonine [extracellular]
   Genes: SLC7A6 or SLC7A5

1129. HMR_5911
   lysine [extracellular] + methionine [cytosol] → lysine [cytosol] + methionine [extracellular]
   Genes: SLC7A9 or SLC7A6 or SLC3A1

1130. HMR_5842
   lysine [cytosol] + Na+ [extracellular] + serine [extracellular] → lysine [extracellular] + Na+ [cytosol] + serine [cytosol]
   Genes: SLC7A6 or SLC3A1 or SLC7A7

1131. HMR_5910
   lysine [extracellular] + serine [cytosol] → lysine [cytosol] + serine [extracellular]
   Genes: SLC7A9 or SLC7A6 or SLC3A1

1132. HMR_5847
   lysine [cytosol] + methionine [extracellular] + Na+ [extracellular] → lysine [extracellular] + methionine [cytosol] + Na+ [cytosol]
   Genes: SLC7A6

1133. HMR_5912
   lysine [extracellular] + tryptophan [cytosol] → lysine [cytosol] + tryptophan [extracellular]
   Genes: SLC7A9 or SLC7A6 or SLC3A1

1134. HMR_5852
   lysine [cytosol] + Na+ [extracellular] + tryptophan [extracellular] → lysine [extracellular] + Na+ [cytosol] + tryptophan [cytosol]
   Genes: SLC7A6

1135. HMR_5913
   lysine [extracellular] + phenylalanine [cytosol] → lysine [cytosol] + phenylalanine [extracellular]
   Genes: SLC7A9 or SLC7A6 or SLC3A1

1136. HMR_5857
   lysine [cytosol] + Na+ [extracellular] + phenylalanine [extracellular] → lysine [extracellular] + Na+ [cytosol] + phenylalanine [cytosol]
   Genes: SLC7A6